Model Exported from COBRA Toolbox (emilpaulitz/PCM), a genome-scale metabolic model of an organism or community that the file does not name: subsystems with one or two reactions

THF recycling
- Adenosine 5-triphosphate + Formate + 5,6,7,8-Tetrahydrofolate => Adenosine 5-diphosphate + Orthophosphate + 10-Formyltetrahydrofolate in the chloroplast. For-THF ligase (EC 6.3.4.3), no gene assigned.

PRPP synthesis
- Adenosine 5-triphosphate + D-Ribose 5-phosphate => Adenosine 5-monophosphate + H+, proton + 5-Phosphoribosyl 1-pyrophosphate in the chloroplast. R5P diphosphokinase (EC 2.7.6.1), encoded by ATws_4_1G19720 or ATws_4_1G39060 or ATws_4_2G34110 or ATws_4_2G43090.

pyruvate decarboxylation
- (R)-N6-lipoyl-L-lysyl-[protein] + 2-(alpha-Hydroxyethyl)thiamine diphosphate => ThPP, Thiamine pyrophosphate + (R)-N6-(S8-acetyldihydrolipoyl)-L-lysine residue in the chloroplast. Pyr dehydrogenase (EC 1.2.4.1), encoded by ATws_4_1G10090 or ATws_4_1G36990 or ATws_4_2G33340.
- CoA + (R)-N6-(S8-acetyldihydrolipoyl)-L-lysine residue <=> [FA0705] CoA 2:0 [Acetyl coenzyme A] + (R)-N6-dihydrolipoyl-L-lysyl-(protein) in the chloroplast. DHL acetyltransferase (EC 2.3.1.12), encoded by ATws_4_1G40690 or ATws_4_3G34630.

lysophosphatidic acid synthesis, chloroplast
- sn-Glycerol 3-phosphate [chloroplast] + [FA0706] 16:0-acp [Hexadecanoyl-[acyl-carrier-protein]] [chloroplast] => holo-[acyl-carrier-protein] [chloroplast] + [GP1005] LPA(16:0/0:0) [chloroplastMembrane]. glycerol 3-phosphate acyltransferase (EC 2.3.1.15), encoded by ATws_4_1G38870. PMID 16774646.
- sn-Glycerol 3-phosphate [chloroplast] + [FA0706] 18:1(9Z)-acp [Oleoyl-(acyl-carrier-protein)] [chloroplast] => holo-[acyl-carrier-protein] [chloroplast] + [GP1005] LPA(18:1(9Z)/0:0), prokaryotic [chloroplastMembrane]. glycerol 3-phosphate acyltransferase (EC 2.3.1.15), encoded by ATws_4_1G38870. PMID 16774646.

phosphatidic acid synthesis, chloroplast
- [FA0706] 16:0-acp [Hexadecanoyl-[acyl-carrier-protein]] [chloroplast] + [GP1005] LPA(16:0/0:0) [chloroplastMembrane] => holo-[acyl-carrier-protein] [chloroplast] + [GP1001] PA(16:0/16:0) [chloroplastMembrane]. 1-acyl-sn-glycerol-3-phosphate acyltransferase (EC 2.3.1.n4), no gene assigned. PMID 15169931.
- [FA0706] 16:0-acp [Hexadecanoyl-[acyl-carrier-protein]] [chloroplast] + [GP1005] LPA(18:1(9Z)/0:0), prokaryotic [chloroplastMembrane] => holo-[acyl-carrier-protein] [chloroplast] + [GP1001] PA(18:1(9Z)/16:0), prokaryotic [chloroplastMembrane]. 1-acyl-sn-glycerol-3-phosphate acyltransferase (EC 2.3.1.n4), no gene assigned. PMID 15169931.

CDP-diacylglycerol synthesis, chloroplast
- Cytidine triphosphate [chloroplast] + H+, proton [chloroplast] + [GP1001] PA(18:1(9Z)/16:0), prokaryotic [chloroplastMembrane] => Diphosphate, Pyrophosphate [chloroplast] + [GP1301] CDP-DG(18:1(9Z)/16:0), prokaryotic [chloroplastMembrane]. CDP-diacylglycerol synthase (EC 2.7.7.41), encoded by ATws_4_2G43700 or ATws_4_3G55530.

phosphatidylglycerophosphate synthesis, chloroplast
- sn-Glycerol 3-phosphate [chloroplast] + [GP1301] CDP-DG(18:1(9Z)/16:0), prokaryotic [chloroplastMembrane] => Cytidine 5-monophosphate [chloroplast] + H+, proton [chloroplast] + [GP0501] PGP(18:1(9Z)/16:0), prokaryotic [chloroplastMembrane]. phosphatidylglycerol-phosphate synthase (EC 2.7.8.5), encoded by ATws_4_2G37790.

sulfolipid synthesis, eukaryotic pathway
- UDP-6-sulfoquinovose [chloroplast] + [GL0201] DG(16:0/18:2(9Z,12Z)), eukaryotic [chloroplastMembrane] => Uridine diphosphate [chloroplast] + H+, proton [chloroplast] + [GL0501] SQDG(16:0/18:2(9Z,12Z)), eukaryotic [chloroplastMembrane]. sulfoquinovosyl transferase (EC 2.4.1.-), encoded by ATws_4_5G10200.
- O2, oxygen [chloroplast] + 2 H+, proton [chloroplast] + 2 Reduced ferredoxin [chloroplast] + [GL0501] SQDG(16:0/18:2(9Z,12Z)), eukaryotic [chloroplastMembrane] => 2 H2O, water [chloroplast] + 2 Oxidized ferredoxin [chloroplast] + [GL0501] SQDG(16:0/18:3(9Z,12Z,15Z)), eukaryotic [chloroplastMembrane]. sn-2 acyl-lipid omega-3 desaturase, chloroplastic (EC 1.14.19.35), encoded by ATws_4_3G20040 or ATws_4_5G14330. PMID 15545277.

lipid remodeling, heat shock stress
- H2O, water [chloroplast] + [GL0501] MGDG(18:2(9Z,12Z)_18:3(9Z,12Z,15Z)) [chloroplastMembrane] => H+, proton [chloroplast] + [FA0101] FA 18:3(9Z,12Z,15Z) [chloroplastMembrane] + [GL0401] MGMG(0:0/18:2(9Z,12Z)) [chloroplast]. heat Inducible Lipase (EC 3.1.1.-), no gene assigned.

Salicylic acid biosynthesis
- 2 H+, proton + Chorismate <=> Isochorismate in the chloroplast. chorismate hydroxymutase (EC 5.4.4.2), encoded by At1g18870 or At1g74710.
- Isochorismate [chloroplast] => Isochorismate [cytosol]. Isochorismate transporter, precursor for SA production, no gene assigned.

MetaCyc:trehalose biosynthesis I
- UDP-Glucose + D-Glucose 6-phosphate => Uridine diphosphate + H+, proton + alpha,alpha'-Trehalose 6-phosphate in the chloroplast. UDP-glucose:D-glucose-6-phosphate 1-alpha-D-glucosyltransferase (EC 2.4.1.15), encoded by Potri.001G139500 or Potri.006G175500 or Potri.015G074000 or Potri.010G104500 or Potri.018G097700 or Potri.008G136500 or Potri.012G078500 or Potri.011G070900 or Potri.003G094500 or Potri.004G061500 or Potri.001G383600 or Potri.011G103900 or Potri.004G064600. Evidence and GPR from Uniprot or BRENDA
- H2O, water + alpha,alpha'-Trehalose 6-phosphate => Orthophosphate + 2 H+, proton + alpha,alpha-Trehalose in the chloroplast. trehalose-6-phosphate phosphohydrolase (EC 3.1.3.12), encoded by A0AAN7RLJ0. Imported from aragem model, gpr from Uniprot

MetaCyc:acetyl-CoA biosynthesis from citrate
- Adenosine 5-triphosphate + CoA + Citrate => Adenosine 5-diphosphate + Orthophosphate + [FA0705] CoA 2:0 [Acetyl coenzyme A] + Oxaloacetate in the chloroplast. acetyl-CoA:oxaloacetate C-acetyltransferase [(pro-S)-carboxymethyl-forming, ADP-phosphorylating] (EC 2.3.3.8), no gene assigned. Imported from aragem model, gpr from Uniprot

Ascorbate and aldarate metabolism
- 2 Glutathione + Dehydroascorbate => Ascorbate + Glutathione disulfide in the chloroplast. glutathione:dehydroascorbate oxidoreductase (EC 1.8.5.1), encoded by At5g16710. Imported from aragem model, gpr from Uniprot
- O2, oxygen + 2 Ascorbate => 2 H2O, water + 2 Dehydroascorbate in the chloroplast. L-ascorbate:oxygen oxidoreductase (EC 1.10.3.3), no gene assigned. Imported from aragem model, gpr from Uniprot

MetaCyc:NADH repair (eukaryotes)
- Adenosine 5-triphosphate + (6S)-6beta-Hydroxy-1,4,5,6-tetrahydronicotinamide-adenine dinucleotide => NADH + Adenosine 5-diphosphate + Orthophosphate + 3 H+, proton in the chloroplast. (6S)-6beta-hydroxy-1,4,5,6-tetrahydronicotinamide-adenine dinucleotide hydro-lyase (ATP-hydrolysing, NADH-forming) (EC 4.2.1.93), encoded by At5g19150. Evidence and GPR from Uniprot or BRENDA

MetaCyc:NADPH repair (eukaryotes)
- Adenosine 5-triphosphate + (6S)-6beta-Hydroxy-1,4,5,6-tetrahydronicotinamide-adenine dinucleotide phosphate => NADPH + Adenosine 5-diphosphate + Orthophosphate + H+, proton in the chloroplast. (6S)-6beta-hydroxy-1,4,5,6-tetrahydronicotinamide-adenine-dinucleotide-phosphate hydro-lyase (ATP-hydrolysing; NADPH-forming) (EC 4.2.1.93), encoded by At5g19150. Evidence and GPR from Uniprot or BRENDA

MetaCyc:urea degradation II
- H2O, water + 2 H+, proton + Urea => CO2, carbon dioxide + 2 Ammonia in the chloroplast. urea amidohydrolase (EC 3.5.1.5), encoded by Potri.008G177900. Evidence and GPR from Uniprot or BRENDA